A KEGG organism pathway
Organism: Mesorhizobium sp. ANAO-SY3R2 (Prokaryotes > Bacteria > Alphaproteobacteria > Mesorhizobium)
Derived from the reference map by orthology, which does not show that the pathway is active here.

[Reaction sequence 1]
Step 1: D-Galactonate => 2-Dehydro-3-deoxy-D-galactonate. D-Galactonate <=> 2-Dehydro-3-deoxy-D-galactonate + H2O (R03033, EC 4.2.1.6). Catalysed by galactonate dehydratase: ABSY17_09200.
Step 2: 2-Dehydro-3-deoxy-D-galactonate => 2-Dehydro-3-deoxy-6-phospho-D-galactonate. ATP + 2-Dehydro-3-deoxy-D-galactonate <=> ADP + 2-Dehydro-3-deoxy-6-phospho-D-galactonate (R03387, EC 2.7.1.58). Catalysed by 2-dehydro-3-deoxygalactonokinase: ABSY17_23575.
Step 3: 2-Dehydro-3-deoxy-6-phospho-D-galactonate => D-Glyceraldehyde 3-phosphate. 2-Dehydro-3-deoxy-6-phospho-D-galactonate <=> Pyruvate + D-Glyceraldehyde 3-phosphate (R01064, EC 4.1.2.21). Catalysed by 2-dehydro-3-deoxyphosphogalactonate aldolase: ABSY17_02270, ABSY17_23570.
Step 4: D-Glyceraldehyde 3-phosphate => 3-Phospho-D-glyceroyl phosphate. D-Glyceraldehyde 3-phosphate + Orthophosphate + NAD+ <=> 3-Phospho-D-glyceroyl phosphate + NADH + H+ (R01061, EC 1.2.1.12). Catalysed by glyceraldehyde 3-phosphate dehydrogenase (phosphorylating): gap (ABSY17_05530).
Step 5: 3-Phospho-D-glyceroyl phosphate => 3-Phospho-D-glycerate. ATP + 3-Phospho-D-glycerate <=> ADP + 3-Phospho-D-glyceroyl phosphate (R01512, EC 2.7.2.3). Catalysed by phosphoglycerate kinase: ABSY17_05515.

[Reaction sequence 2 (genes listed for only part of it)]
Step 1: D-Galactose <=> alpha-D-Galactose (R10619, EC 5.1.3.3). Catalysed by aldose 1-epimerase: ABSY17_04525, ABSY17_08310.
Step 2: alpha-D-Galactose => alpha-D-Galactose 1-phosphate. Reaction R01092. No gene is listed for this step.
Step 3: alpha-D-Galactose 1-phosphate + UDP-glucose <=> UDP-alpha-D-galactose + D-Glucose 1-phosphate. Reaction R00955. No gene is listed for this step.
Step 4: UDP-alpha-D-galactose <=> UDP-glucose. UDP-glucose <=> UDP-alpha-D-galactose (R00291, EC 5.1.3.2). Catalysed by UDP-glucose 4-epimerase: galE (ABSY17_19980).

[Further reactions]
* Galactitol => D-Tagatose. Galactitol + NAD+ <=> D-Tagatose + NADH + H+ (R02928, EC 1.1.1.16). Catalysed by galactitol 2-dehydrogenase / sorbitol dehydrogenase: ABSY17_21740.
* D-Tagatose 6-phosphate <=> D-Tagatose 1,6-bisphosphate. D-Tagatose 6-phosphate + ATP <=> D-Tagatose 1,6-bisphosphate + ADP (R03236, EC 2.7.1.11). Catalysed by ATP-dependent phosphofructokinase / diphosphate-dependent phosphofructokinase: ABSY17_07165.
* Galactitol => Galactitol 1-phosphate. Galactitol + Protein N(pi)-phospho-L-histidine <=> Galactitol 1-phosphate + Protein histidine (R05570, EC 2.7.1.200). Catalysed by galactitol PTS system EIIA component: ABSY17_07820; galactitol PTS system EIIB component: ABSY17_07825; galactitol PTS system EIIC component: ABSY17_07815.
* D-Galactose => D-Galactono-1,4-lactone. D-Galactose + NAD+ <=> D-Galactono-1,4-lactone + NADH + H+ (R01094, EC 1.1.1.48). Catalysed by galactose dehydrogenase: ABSY17_23580.
* D-Galactose => D-Galactono-1,4-lactone. D-Galactose + NADP+ <=> D-Galactono-1,4-lactone + NADPH + H+ (R01097, EC 1.1.1.120, 1.1.1.48). Catalysed by galactose dehydrogenase: ABSY17_23580.
* alpha-D-Glucose <=> alpha-D-Glucose 6-phosphate. ATP + alpha-D-Glucose <=> ADP + alpha-D-Glucose 6-phosphate (R01786, EC 2.7.1.2). Catalysed by glucokinase: ABSY17_23525.
* Sucrose => D-Glucose + D-Fructose. Sucrose + H2O <=> D-Fructose + D-Glucose (R00801, EC 3.2.1.20). Catalysed by alpha-glucosidase: ABSY17_18420, ABSY17_22135.
* D-Glucose 1-phosphate <=> UDP-glucose. UTP + D-Glucose 1-phosphate <=> Diphosphate + UDP-glucose (R00289, EC 2.7.7.9). Catalysed by UTP--glucose-1-phosphate uridylyltransferase: ABSY17_01545, ABSY17_03205, galU (ABSY17_07770), ABSY17_24080.
* D-Glucose 1-phosphate <=> alpha-D-Glucose 6-phosphate (R00959, EC 5.4.2.2). Catalysed by phosphoglucomutase: ABSY17_18430; phosphomannomutase / phosphoglucomutase: ABSY17_18390.

Name of this pathway: Galactose metabolism - Mesorhizobium sp. ANAO-SY3R2
KEGG pathway mess00052
Class: Metabolism > Carbohydrate metabolism

[Modules complete in this genome]
* Galactonate degradation, De Ley-Doudoroff pathway, galactonate => glycerate-3P (M00552)
